mycothiol biosynthesis in an organism or community that the file does not name
Subsystem of iCZ870_MM (zhangxinyuya/ecCZ870), a genome-scale metabolic model of an organism or community that the file does not name. It holds 3 reactions and 3 genes.
The model file names no subsystems; reactions are grouped by the subsystem or pathway that their identifiers have in BiGG, VMH, KEGG or MetaCyc, so a group may be only a fragment of its pathway.

reaction | equation | compartment | EC | gene rule | PMID
1-(2-acetamido-2-deoxy-alpha-D-glucopyranosyl)-1D-myo-inositol acetylhydrolase | H2O + 1-(2-Acetamido-2-deoxy-alpha-D-glucopyranosyl)-1D-myo-inositol ⇌ Acetate + 1-(2-amino-2-deoxy-alpha-D-glucopyranoside)-1D-myo-inositol | cytosol | 3.5.1.103 | mshB [CEY17_RS06035] | -
L-cysteine:1-O-(2-amino-2-deoxy-alpha-D-glucopyranosyl)-1D-myo-inositol ligase (AMP-forming) | ATP + L-Cysteine + 1-(2-amino-2-deoxy-alpha-D-glucopyranoside)-1D-myo-inositol → PPi + AMP + 2 H+ + 1-D-myo-inosityl-2-(L-cysteinyl)amido-2-deoxy-alpha-D-glucopyranoside | cytosol | 6.3.1.13 | mshC [CEY17_RS08150] | -
acetyl-CoA:desacetylmycothiol N-acetyltransferase | Acetyl-CoA + 1-D-myo-inosityl-2-(L-cysteinyl)amido-2-deoxy-alpha-D-glucopyranoside → CoA + H+ + Mycothiol | cytosol | 2.3.1.189 | mshD [CEY17_RS13165] | -